SRR9205971.asm1 (Gibbons-Lab/2021_microbiome_course_data): Riboflavin metabolism
Organism: an organism or community that the file does not name
3 reactions and 4 genes.
The model file names no subsystems; reactions are grouped by the subsystem or pathway that their identifiers have in BiGG, VMH, KEGG or MetaCyc, so a group may be only a fragment of its pathway.

- FMN C17H19N4O9P + H2O → Phosphate + Riboflavin C17H20N4O6 in the cytosol. Acid phosphatase (FMN) (EC 3.1.3.102, 3.1.3.2), encoded by k141_37_6 or k141_69_43. Rhea 35587, 35588; KEGG R00548; MetaNetX MNXR95393.
- GTP + 3 H2O → 2 5 Diamino 6 hydroxy 4 5 phosphoribosylamino pyrimidine + Formate + 2 H+ + Diphosphate in the cytosol. GTP cyclohydrolase II, encoded by k141_64_145. MetaNetX MNXR100454.
- 2 5 Diamino 6 hydroxy 4 5 phosphoribosylamino pyrimidine + H2O + H+ → 5-Amino-6-(5'-phosphoribosylamino)uracil + Ammonium in the cytosol. Diaminohydroxyphosphoribosylaminopyrimidine deaminase, encoded by k141_56_35. MetaNetX MNXR97430.